EMBL GEMs Clostridium disporicum 2789STDY5834856: 4 hydroxyphenylacetate catabolism
Organism: Clostridium disporicum 2789STDY5834856
5 reactions and 1 gene.
The model file names no subsystems; reactions are grouped by the subsystem or pathway that their identifiers have in BiGG, VMH, KEGG or MetaCyc, so a group may be only a fragment of its pathway.

reaction | equation | compartment | EC | gene rule | PMID
2HH24DDH: 2hh24dd hydratase | H2O + 2-Hydroxyhepta-2-4-dienedioate → 4-Hydroxy-2-ketopimelate | cytosol | - | - | -
4H2KPILY: 4h2kpi Lyase | 4-Hydroxy-2-ketopimelate → Pyruvate + Succinic semialdehyde | cytosol | 4.1.2.52 | - | -
4HOXPACMOF: 4 hydroxyphenylacetate 3 monooxygenase FADH2 | Flavin adenine dinucleotide reduced + O2 + 4-Hydroxyphenylacetate → Flavin adenine dinucleotide oxidized + H2O + 3-4-Dihydroxyphenylacetate | cytosol | 1.14.14.9 | - | -
DHPDO: 3 4 dihydroxyphenylacetate 2 3 dioxygenase | O2 + 3-4-Dihydroxyphenylacetate → H+ + 2-Hydroxy-5-carboxymethylmuconate-Semialdehyde | cytosol | 1.13.11.15 | - | -
CMCMSAD: 4 carboxy 2 hydroxymuconate 6 semialdehyde dehydrogenase | H2O + Nicotinamide adenine dinucleotide + 2-Hydroxy-5-carboxymethylmuconate-Semialdehyde → 2 H+ + Nicotinamide adenine dinucleotide - reduced + 5-Carboxymethyl-2-hydroxymuconate | cytosol | 1.2.1.60 | WP_055264224.1 | -